One subsystem of SRR9206474.asm1 (Gibbons-Lab/2021_microbiome_course_data), a genome-scale metabolic model of an organism or community that the file does not name: 4 reactions.
The model file names no subsystems; reactions are grouped by the subsystem or pathway that their identifiers have in BiGG, VMH, KEGG or MetaCyc, so a group may be only a fragment of its pathway.

1. Acetamide transport, extracellular
   Acetamide [extracellular space] -> Acetamide [cytosol]

2. Release of biotin across the basolatral membrane
   Biotin [cytosol] <-> Biotin [extracellular space]

3. DH23t
   2,3-Dihydroxybenzoate [cytosol] + H+ [cytosol] -> 2,3-dihydroxybenzoate [extracellular space]

4. IBTOLt
   Isobutanol [cytosol] -> Isobutanol [extracellular space]

Subsystem: Transport of unknown mechanism